Ruminococcus_bromii (ChildrenGutMicrobialGEMs): Alanine, aspartate and glutamate metabolism
Organism: Ruminococcus bromii
11 reactions.

reaction | equation | compartment | EC | gene rule | PMID
rxn00802: N-(L-Argininosuccinate) arginie-lyase | L-Argininosuccinate <-> Fumarate + L-Arginine | cyrosol | 4.3.2.1 | - | -
rxn00187: L-Glutamate:ammonia ligase (ADP-forming) | ATP + L-Glutamate + NH3 -> H+ + ADP + Phosphate + L-Glutamine | cyrosol | 6.3.1.2 | - | -
rxn00555: L-Glutamine:D-fructose-6-phosphate aminotransferase (hexose | D-fructose-6-phosphate + L-Glutamine <-> L-Glutamate + D-Glucosamine phosphate | cyrosol | 2.6.1.16 | - | -
rxn00260: L-Aspartate:2-oxoglutarate aminotransferase | L-Aspartate + 2-Oxoglutarate <-> L-Glutamate + Oxaloacetate | cyrosol | 2.6.1.1 | - | -
rxn00085: L-Glutamate:NADP+ oxidoreductase (transaminating) | NADP + 2 L-Glutamate <-> H+ + NADPH + L-Glutamine + 2-Oxoglutarate | cyrosol | 1.4.1.13 | - | -
rxn00184: L-Glutamate:NADP+ oxidoreductase (deaminating) | H2O + NADP + L-Glutamate <-> H+ + NADPH + NH3 + 2-Oxoglutarate | cyrosol | 1.4.1.3 | - | -
rxn00416: L-aspartate:L-glutamine amido-ligase (AMP-forming) | ATP + H2O + L-Aspartate + L-Glutamine -> PPi + L-Glutamate + AMP + L-Asparagine | cyrosol | 6.3.5.4 | - | -
rxn00342: L-Asparagine amidohydrolase | H2O + L-Asparagine -> L-Aspartate + NH3 | cyrosol | 3.5.1.1 | - | -
rxn00262: L-Aspartic acid:oxygen oxidoreductase (deaminating) | H2O + L-Aspartate + O2 -> NH3 + Oxaloacetate + H2O2 | cyrosol | 1.4.3.16 | - | -
rxn01434: L-Citrulline:L-aspartate ligase (AMP-forming) | ATP + L-Aspartate + Citrulline <-> PPi + L-Argininosuccinate + AMP | cyrosol | 6.3.4.5 | - | -
rxn00347: L-Aspartate ammonia-lyase | L-Aspartate -> Fumarate + NH3 | cyrosol | 3.5.1.38 | unknown gene | -